Latilactobacillus_curvatus_ELA204029__testmultiplegenomes.RAST.fbamodel (TheMEMOLab/SalmonMicrobialGenomeAtlas_SMGA): Fatty acid biosynthesis
Organism: Latilactobacillus curvatus
6 reactions and 2 genes.
The model file names no subsystems; reactions are grouped by the subsystem or pathway that their identifiers have in BiGG, VMH, KEGG or MetaCyc, so a group may be only a fragment of its pathway.

- H2O + Dodecanoyl-ACP → H+ + ddca + ACP in the cytosol_0. Dodecanoyl-[acyl-carrier-protein] hydrolase (EC 3.1.2.14, 3.1.2.21), encoded by Latilactobacillus_curvatus_ELA204029__testmultiplegenomes.RAST.CDS.956.
- H+ + Malonyl-CoA + ACP ⇌ CoA + Malonyl-acyl-carrierprotein- in the cytosol_0. Malonyl CoA acyl carrier protein S malonyltransferase (EC 2.3.1.39, 2.3.1.85, 2.3.1.86), encoded by Latilactobacillus_curvatus_ELA204029__testmultiplegenomes.RAST.CDS.493.
- Acetyl-CoA + ACP ⇌ CoA + Acetyl-ACP in the cytosol_0. acetyl-CoA:[acyl-carrier-protein] S-acetyltransferase (EC 2.3.1.179, 2.3.1.180, 2.3.1.38), encoded by Latilactobacillus_curvatus_ELA204029__testmultiplegenomes.RAST.CDS.493.
- H2O + hexadecanoyl-acp → Palmitate + ACP in the cytosol_0. Oleoyl-[acyl-carrier-protein] hydrolase (EC 2.3.1.85, 3.1.2.14), encoded by Latilactobacillus_curvatus_ELA204029__testmultiplegenomes.RAST.CDS.956.
- H2O + Octanoyl-ACP → H+ + octanoate + ACP in the cytosol_0. fatty-acyl-ACP hydrolase (EC 3.1.2.-, 3.1.2.14), encoded by Latilactobacillus_curvatus_ELA204029__testmultiplegenomes.RAST.CDS.956.
- H2O + Decanoyl-ACP → H+ + Decanoate + ACP in the cytosol_0. fatty-acyl-ACP hydrolase (EC 3.1.2.-, 3.1.2.14), encoded by Latilactobacillus_curvatus_ELA204029__testmultiplegenomes.RAST.CDS.956.

Genes: Latilactobacillus_curvatus_ELA204029__testmultiplegenomes.RAST.CDS.956, Latilactobacillus_curvatus_ELA204029__testmultiplegenomes.RAST.CDS.493